Histidine metabolism in Mycobacterium tuberculosis H37Rv
Subsystem of Mycobacterium tuberculosis H37Rv SEED model (ModelSEED/ProjectNotebooks), a genome-scale metabolic model of Mycobacterium tuberculosis H37Rv. It holds 8 reactions and 9 genes.
The model file names no subsystems; reactions are grouped by the subsystem or pathway that their identifiers have in BiGG, VMH, KEGG or MetaCyc, so a group may be only a fragment of its pathway.

- ATP + PRPP → PPi + Phosphoribosyl-ATP in the cytosol. 1-(5-Phospho-D-ribosyl)-ATP:pyrophosphate phosphoribosyl-transferase (EC 2.4.2.17), encoded by peg.2123.
- H2O + Phosphoribosyl-ATP → PPi + Phosphoribosyl-AMP in the cytosol. Phosphoribosyl-ATP pyrophosphohydrolase (EC 3.6.1.31), encoded by peg.2124.
- H2O + Phosphoribosyl-AMP → phosphoribosylformiminoaicar-phosphate in the cytosol. 1-(5-phospho-D-ribosyl)-AMP 1,6-hydrolase (EC 3.5.4.19), encoded by peg.1608.
- phosphoribosylformiminoaicar-phosphate → phosphoribulosylformimino-AICAR-phosphate in the cytosol. N-(5'-Phospho-D-ribosylformimino)-5-amino-1- (EC 5.3.1.16), encoded by peg.1605.
- L-Glutamine + phosphoribulosylformimino-AICAR-phosphate → L-Glutamate + H+ + D-erythro-imidazol-glycerol-phosphate + AICAR in the cytosol. Imidazole-glycerol-3-phosphate synthase (EC 2.4.2.-), encoded by peg.1607.
- L-Glutamate + imidazole acetol-phosphate → 2-Oxoglutarate + L-histidinol-phosphate in the cytosol. 5-Amino-2-oxopentanoate:2-oxoglutarate aminotransferase (EC 2.6.1.9), encoded by (peg.3775) or (peg.2233) or (peg.1602).
- H2O + L-histidinol-phosphate → Phosphate + H+ + L-Histidinol in the cytosol. L-Histidinol-phosphate phosphohydrolase (EC 3.1.3.15), encoded by unknown gene.
- D-erythro-imidazol-glycerol-phosphate → H2O + imidazole acetol-phosphate in the cytosol. D-erythro-1-(Imidazol-4-yl)glycerol 3-phosphate hydro-lyase (EC 4.2.1.19), encoded by peg.1603.

Genes: peg.1605, peg.2124, peg.2123, peg.3775, peg.2233, peg.1602, peg.1608, peg.1607, peg.1603